One subsystem of filtered-Reactions.tbl (DriesClose/Validation-PaRMMoSaHN), a genome-scale metabolic model of an organism or community that the file does not name: 8 reactions and 3 genes.

- D-glucose-6-phosphate <=> D-fructose-6-phosphate in the cytosol. D-glucose-6-phosphate aldose-ketose-isomerase (EC 5.3.1.9), encoded by EABAIN_11900.
- beta-D-Glucose 6-phosphate <=> D-fructose-6-phosphate in the cytosol. beta-D-Glucose 6-phosphate ketol-isomerase (EC 5.3.1.9), encoded by EABAIN_11900.
- NADP + D-glucose-6-phosphate <=> H+ + NADPH + 6-phospho-D-glucono-1-5-lactone in the cytosol. D-glucose-6-phosphate:NADP+ 1-oxidoreductase (EC 1.1.1.49), encoded by EABAIN_12195.
- H2O + 6-phospho-D-glucono-1-5-lactone => H+ + 6-Phospho-D-gluconate in the cytosol. 6-Phospho-D-glucono-1,5-lactone lactonohydrolase (EC 3.1.1.31), encoded by EABAIN_11845.
- NADP + beta-D-Glucose 6-phosphate <=> H+ + NADPH + 6-phospho-D-glucono-1-5-lactone in the cytosol. beta-D-Glucose-6-phosphate:NADP+ 1-oxoreductase (EC 1.1.1.49), encoded by EABAIN_12195.
- NADP + 6-O-phosphonato-alpha-D-glucopyranose <=> H+ + NADPH + 6-phospho-D-glucono-1-5-lactone in the cytosol. D-glucose-6-phosphate:NADP+ 1-oxidoreductase (EC 1.1.1.49), encoded by EABAIN_12195.
- D-glucose-6-phosphate <=> beta-D-Glucose 6-phosphate in the cytosol. alpha-D-Glucose 6-phosphate ketol-isomerase (EC 5.3.1.9), encoded by EABAIN_11900.
- 6-O-phosphonato-alpha-D-glucopyranose <=> 6-O-phosphonato-beta-D-fructofuranose in the cytosol. alpha-D-Glucose 6-phosphate ketol-isomerase (EC 5.3.1.9), encoded by EABAIN_11900.

Subsystem: formaldehyde oxidation I